Glutamate metabolism in Saccharomyces cerevisiae S288C
Subsystem of cerevisiaeMod3accoa (notblank/Sacaromises-B-and-C), a genome-scale metabolic model of Saccharomyces cerevisiae S288C. It holds 12 reactions and 15 genes.
The model file names no subsystems; reactions are grouped by the subsystem or pathway that their identifiers have in BiGG, VMH, KEGG or MetaCyc, so a group may be only a fragment of its pathway.

1. Glutathione oxidoreductase, EC 1.8.1.7
   Oxidized glutathione + H+ + NADPH -> 2 Reduced glutathione + NADP+  (mitochondria)
   Genes: GLR1 and GRX5

2. 1 pyrroline 5 carboxylate dehydrogenase  mitochondrial, EC 1.2.1.88, 1.5.1.12
   1-Pyrroline-5-carboxylate + 2 H2O + NAD+ -> L-Glutamate + H+ + NADH  (mitochondria)

3. Glutamyl tRNA synthetase  mitochondrial, EC 6.1.1, 6.1.1.17, 6.1.1.24
   ATP + L-Glutamate + TRNA (Glu) -> AMP + L-Glutamyl-tRNA(Glu) + Diphosphate  (mitochondria)
   Genes: MSE1

4. UDP N acetylglucosamine diphosphorylase, EC 2.7.7.23
   N-Acetyl-D-glucosamine 1-phosphate + H+ + UTP <-> Diphosphate + UDP-N-acetyl-D-galactosamine  (cytosol)
   Genes: QRI1

5. Chitin synthase
   UDP-N-acetyl-D-galactosamine -> Chitin monomer + H+ + UDP  (cytosol)
   Genes: CHS1 or CHS2 or CHS3

6. Chitin deacetylase
   Chitin monomer + H2O -> Acetate + Chitosan + H+  (cytosol)
   Genes: CDA1 or CDA2

7. Glutamine synthetase, EC 6.3.1.2
   ATP + L-Glutamate + Ammonium -> ADP + L-Glutamine + H+ + Phosphate  (cytosol)
   Genes: GLN1

8. Glutaminase, EC 1.4.1.13, 1.4.7.1, 3.5.1.2
   L-Glutamine + H2O -> L-Glutamate + Ammonium  (cytosol)

9. Glutamate Decarboxylase, EC 4.1.1.15
   L-Glutamate + H+ -> 4-Aminobutanoate + CO2  (cytosol)
   Genes: GAD1

10. Glutamate dehydrogenase  NAD, EC 1.4.1.2, 1.4.1.3, 1.4.1.4
   L-Glutamate + H2O + NAD+ -> 2-Oxoglutarate + H+ + NADH + Ammonium  (cytosol)
   Genes: GDH2

11. Glutamate dehydrogenase (NADP), EC 1.4.1.13, 1.4.1.3, 1.4.1.4
   2-Oxoglutarate + H+ + NADPH + Ammonium -> L-Glutamate + H2O + NADP+  (cytosol)
   Genes: GDH1 or GDH3

12. Glutamate synthase  NADH2, EC 1.4.1.14
   2-Oxoglutarate + L-Glutamine + H+ + NADH -> 2 L-Glutamate + NAD+  (cytosol)
   Genes: GLT1